A KEGG organism pathway
Organism: Escherichia coli O104:H4 2011C-3493 (EAEC) (Prokaryotes > Bacteria > Enterobacteria > Escherichia)
The steps and any description are KEGG's general ones. This genome's genes are matched to them by orthology.

Reaction sequence 1 (genes listed for only part of it)
1. L-Aspartate => 4-Phospho-L-aspartate. ATP + L-Aspartate <=> ADP + 4-Phospho-L-aspartate (R00480, EC 2.7.2.4). Catalysed by aspartate kinase: O3K_23745; bifunctional aspartokinase / homoserine dehydrogenase 1: thrA (O3K_21530); bifunctional aspartokinase / homoserine dehydrogenase 2: metL (O3K_24135).
2. 4-Phospho-L-aspartate => L-Aspartate 4-semialdehyde. L-Aspartate 4-semialdehyde + Orthophosphate + NADP+ <=> 4-Phospho-L-aspartate + NADPH + H+ (R02291, EC 1.2.1.11). Catalysed by aspartate-semialdehyde dehydrogenase: O3K_01885.
3. L-Aspartate 4-semialdehyde <=> L-Homoserine. L-Homoserine + NAD+ <=> L-Aspartate 4-semialdehyde + NADH + H+ (R01773, EC 1.1.1.3). Catalysed by bifunctional aspartokinase / homoserine dehydrogenase 1: thrA; bifunctional aspartokinase / homoserine dehydrogenase 2: metL. Alternatively: L-Homoserine + NADP+ <=> L-Aspartate 4-semialdehyde + NADPH + H+ (R01775, EC 1.1.1.3). Catalysed by bifunctional aspartokinase / homoserine dehydrogenase 1: thrA; bifunctional aspartokinase / homoserine dehydrogenase 2: metL.
4. L-Homoserine <=> O-Succinyl-L-homoserine. Succinyl-CoA + L-Homoserine <=> CoA + O-Succinyl-L-homoserine (R01777, EC 2.3.1.46). Catalysed by homoserine O-succinyltransferase/O-acetyltransferase: O3K_23815.
5. O-Succinyl-L-homoserine => L-Cystathionine. O-Succinyl-L-homoserine + L-Cysteine <=> L-Cystathionine + Succinate (R03260, EC 2.5.1.48). Catalysed by cystathionine gamma-synthase: O3K_24140.
6. From the product of step 3: L-Homoserine => O-Phospho-L-homoserine. ATP + L-Homoserine <=> ADP + O-Phospho-L-homoserine (R01771, EC 2.7.1.39). Catalysed by homoserine kinase: O3K_21525.
7. O-Phospho-L-homoserine => L-Cystathionine. Reaction R13363. No gene is listed for this step.
8. L-Cystathionine => L-Homocysteine. L-Cystathionine + H2O <=> L-Homocysteine + Ammonia + Pyruvate (R01286, EC 4.4.1.13). Catalysed by cysteine-S-conjugate beta-lyase: O3K_03890; cysteine-S-conjugate beta-lyase: O3K_12125.
9. L-Homocysteine => L-Methionine. 5-Methyltetrahydrofolate + L-Homocysteine <=> Tetrahydrofolate + L-Methionine (R00946, EC 2.1.1.13). Catalysed by 5-methyltetrahydrofolate--homocysteine methyltransferase: metH (O3K_23785). Alternatively: 5-Methyltetrahydropteroyltri-L-glutamate + L-Homocysteine <=> Tetrahydropteroyltri-L-glutamate + L-Methionine (R04405, EC 2.1.1.14). Catalysed by 5-methyltetrahydropteroyltriglutamate--homocysteine methyltransferase: O3K_24710.

Reaction sequence 2
1. L-Serine <=> O-Acetyl-L-serine. L-Serine + Acetyl-CoA <=> O-Acetyl-L-serine + CoA (R00586, EC 2.3.1.30). Catalysed by serine O-acetyltransferase: cysE (O3K_00790).
2. O-Acetyl-L-serine + Hydrogen sulfide => L-Cysteine. O-Acetyl-L-serine + Hydrogen sulfide <=> L-Cysteine + Acetate (R00897, EC 2.5.1.47). Catalysed by cysteine synthase: O3K_07330.

Reaction sequence 3 (genes listed for only part of it)
1. L-Methionine => S-Adenosyl-L-methionine. Orthophosphate + Diphosphate + S-Adenosyl-L-methionine <=> ATP + L-Methionine + H2O (R00177, EC 2.5.1.6). Catalysed by S-adenosylmethionine synthetase: O3K_04740.
2. S-Adenosyl-L-methionine => S-Adenosyl-L-homocysteine. Reaction R10404. No gene is listed for this step.
3. S-Adenosyl-L-homocysteine => S-Ribosyl-L-homocysteine. S-Adenosyl-L-homocysteine + H2O <=> S-Ribosyl-L-homocysteine + Adenine (R00194, EC 3.2.2.9). Catalysed by adenosylhomocysteine nucleosidase: O3K_20765.
4. S-Ribosyl-L-homocysteine => L-Homocysteine. S-Ribosyl-L-homocysteine <=> (S)-4,5-Dihydroxypentane-2,3-dione + L-Homocysteine (R01291, EC 4.4.1.21). Catalysed by S-ribosylhomocysteine lyase: O3K_06120.
5. L-Homocysteine => L-Cystathionine. Reaction R10305. No gene is listed for this step.
6. L-Cystathionine <=> L-Cysteine. Reaction R01001. No gene is listed for this step.

Further reactions
- S-Adenosyl-L-methionine => S-Adenosylmethioninamine. S-Adenosyl-L-methionine + H+ <=> S-Adenosylmethioninamine + CO2 (R00178, EC 4.1.1.50). Catalysed by S-adenosylmethionine decarboxylase: O3K_20965.
- S-Adenosylmethioninamine => 5'-Methylthioadenosine. S-Adenosylmethioninamine + Putrescine <=> 5'-Methylthioadenosine + Spermidine (R01920, EC 2.5.1.16). Catalysed by spermidine synthase: O3K_20960.
- 5'-Methylthioadenosine => 5-Methylthio-D-ribose. 5'-Methylthioadenosine + H2O <=> Adenine + 5-Methylthio-D-ribose (R01401, EC 3.2.2.9). Catalysed by adenosylhomocysteine nucleosidase: O3K_20765.
- 5'-Methylthioadenosine => S-Methyl-5-thio-D-ribose 1-phosphate. 5'-Methylthioadenosine + Orthophosphate <=> Adenine + S-Methyl-5-thio-D-ribose 1-phosphate (R01402, EC 2.4.2.28). Catalysed by purine-nucleoside/S-methyl-5'-thioadenosine phosphorylase / adenosine deaminase: O3K_06455.
- 4-Methylthio-2-oxobutanoic acid => L-Methionine. 4-Methylthio-2-oxobutanoic acid + L-Glutamate <=> L-Methionine + 2-Oxoglutarate (R07396, EC 2.6.1.57). Catalysed by aromatic-amino-acid transaminase: O3K_23585.
- S-Adenosyl-L-methionine => S-Adenosyl-L-homocysteine. S-Adenosyl-L-methionine + DNA cytosine <=> S-Adenosyl-L-homocysteine + 5-Methylcytosine in DNA (R04858, EC 2.1.1.37). Catalysed by DNA (cytosine-5)-methyltransferase 1: O3K_09830.
- L-Homoserine => O-Acetyl-L-homoserine. Acetyl-CoA + L-Homoserine <=> CoA + O-Acetyl-L-homoserine (R01776, EC 2.3.1.31). Catalysed by homoserine O-succinyltransferase/O-acetyltransferase: O3K_23815.
- O-Acetyl-L-homoserine => L-Homocysteine. O-Acetyl-L-homoserine + Thiosulfate + Thioredoxin + H+ <=> L-Homocysteine + Sulfite + Thioredoxin disulfide + Acetate (R02026). Catalysed by cystathionine gamma-synthase: O3K_24140.
- O-Acetyl-L-homoserine => L-Cystathionine. O-Acetyl-L-homoserine + L-Cysteine <=> L-Cystathionine + Acetate (R03217, EC 2.5.1.48). Catalysed by cystathionine gamma-synthase: O3K_24140.
- O-Succinyl-L-homoserine => 2-Oxobutanoate. O-Succinyl-L-homoserine + H2O <=> 2-Oxobutanoate + Succinate + Ammonia (R00999, EC 2.5.1.48). Catalysed by cystathionine gamma-synthase: O3K_24140.
- 2-Oxobutanoate <=> (S)-2-Aminobutanoate. (S)-2-Aminobutanoate + 2-Oxoglutarate <=> 2-Oxobutanoate + L-Glutamate (R10991, EC 2.6.1.42). Catalysed by branched-chain amino acid aminotransferase: O3K_25015.
- (S)-2-Aminobutanoate => gamma-L-Glutamyl-L-2-aminobutyrate. ATP + L-Glutamate + (S)-2-Aminobutanoate <=> ADP + Orthophosphate + gamma-L-Glutamyl-L-2-aminobutyrate (R10993, EC 6.3.2.2). Catalysed by glutamate---cysteine ligase: O3K_06115.
- gamma-L-Glutamyl-L-2-aminobutyrate => Ophthalmate. ATP + gamma-L-Glutamyl-L-2-aminobutyrate + Glycine <=> ADP + Orthophosphate + Ophthalmate (R10994, EC 6.3.2.3). Catalysed by glutathione synthase: O3K_04715.
- O-Succinyl-L-homoserine => L-Homocysteine. O-Succinyl-L-homoserine + Hydrogen sulfide <=> L-Homocysteine + Succinate (R01288, EC 2.5.1.48). Catalysed by cystathionine gamma-synthase: O3K_24140.
- L-Cysteine <=> Pyruvate. L-Cysteine + H2O <=> Hydrogen sulfide + Pyruvate + Ammonia (R00782, EC 4.4.1.13). Catalysed by cysteine-S-conjugate beta-lyase: O3K_03890; cysteine-S-conjugate beta-lyase: O3K_12125.
- 3-Sulfino-L-alanine => 3-Sulfinylpyruvate. 3-Sulfino-L-alanine + 2-Oxoglutarate <=> 3-Sulfinylpyruvate + L-Glutamate (R02619, EC 2.6.1.1). Catalysed by aspartate aminotransferase: O3K_16705.
- Mercaptopyruvate => Pyruvate. Mercaptopyruvate + Thioredoxin <=> Hydrogen sulfide + Pyruvate + Thioredoxin disulfide (R03105, EC 2.8.1.2). Catalysed by thiosulfate/3-mercaptopyruvate sulfurtransferase: sseA (O3K_06810).
- L-Cysteine <=> Mercaptopyruvate. L-Cysteine + 2-Oxoglutarate <=> Mercaptopyruvate + Glutamate (R00896, EC 2.6.1.1). Catalysed by aspartate aminotransferase: O3K_16705.
- L-Cysteate <=> 3-Sulfopyruvate. L-Cysteate + 2-Oxoglutarate <=> 3-Sulfopyruvate + L-Glutamate (R02433, EC 2.6.1.1). Catalysed by aspartate aminotransferase: O3K_16705.
- L-Cysteine <=> D-Cysteine (R00903, EC 5.1.1.10). Catalysed by amino-acid racemase: O3K_05310.
- D-Cysteine => Pyruvate. D-Cysteine + H2O <=> Hydrogen sulfide + Ammonia + Pyruvate (R01874, EC 4.4.1.15). Catalysed by D-cysteine desulfhydrase: O3K_10035.
- L-Cystine => Thiocysteine. L-Cystine + H2O <=> Pyruvate + Ammonia + Thiocysteine (R02408, EC 4.4.1.13). Catalysed by cysteine-S-conjugate beta-lyase: O3K_03890; cysteine-S-conjugate beta-lyase: O3K_12125.
- L-Serine => Dehydroalanine. L-Serine <=> Dehydroalanine + H2O (R00590, EC 4.3.1.17). Catalysed by L-serine dehydratase: O3K_03380, O3K_05510, O3K_10880.
- O-Phospho-L-serine <=> 3-Phosphonooxypyruvate. O-Phospho-L-serine + 2-Oxoglutarate <=> 3-Phosphonooxypyruvate + L-Glutamate (R04173, EC 2.6.1.52). Catalysed by phosphoserine aminotransferase: O3K_16815.
- 3-Phosphonooxypyruvate <=> 3-Phospho-D-glycerate. 3-Phospho-D-glycerate + NAD+ <=> 3-Phosphonooxypyruvate + NADH + H+ (R01513, EC 1.1.1.95). Catalysed by D-3-phosphoglycerate dehydrogenase / 2-oxoglutarate reductase: O3K_04905.
- O-Phospho-L-serine => L-Cysteine. O-Phospho-L-serine + Hydrogen sulfide <=> L-Cysteine + Orthophosphate (R07274, EC 2.5.1.47). Catalysed by cysteine synthase: O3K_07330.
- O-Acetyl-L-serine => S-Sulfo-L-cysteine. O-Acetyl-L-serine + Thiosulfate <=> S-Sulfo-L-cysteine + Acetate (R03132, EC 2.5.1.144). Catalysed by S-sulfo-L-cysteine synthase (O-acetyl-L-serine-dependent): cysM (O3K_07300).
- L-Methionine S-oxide => L-Methionine. L-Methionine + Thioredoxin disulfide + H2O <=> L-Methionine S-oxide + Thioredoxin (R02025, EC 1.8.4.14). Catalysed by L-methionine (R)-S-oxide reductase: O3K_10785.
- (2R)-3-Sulfolactate <=> 3-Sulfopyruvate. (2R)-3-Sulfolactate + NAD+ <=> 3-Sulfopyruvate + NADH + H+ (R07136, EC 1.1.1.37). Catalysed by malate dehydrogenase: O3K_02785.

Compounds on the reference map, across all species
S-Adenosyl-L-methionine; S-Adenosyl-L-homocysteine; Pyruvate; L-Alanine; L-Aspartate; Glutathione; Sulfate; L-Serine; L-Methionine; Sulfite; L-Cysteine; 2-Oxobutanoate; L-Homocysteine; 5'-Methylthioadenosine; 3-Phospho-D-glycerate; L-Homoserine; Hydrogen sulfide; Methanethiol; L-Aspartate 4-semialdehyde; L-Cystine; L-Cysteate; 3-Sulfino-L-alanine; D-Cysteine; Mercaptopyruvate; O-Acetyl-L-serine; O-Phospho-L-serine; O-Acetyl-L-homoserine; O-Phospho-L-homoserine; O-Succinyl-L-homoserine; S-Adenosylmethioninamine; 4-Methylthio-2-oxobutanoic acid; 1-Aminocyclopropane-1-carboxylate; L-Homocystine; Thiocysteine; Dehydroalanine; L-Cystathionine; (S)-2-Aminobutanoate; L-Methionine S-oxide; 4-Phospho-L-aspartate; 5-Methylthio-D-ribose; N-Formylmethionine; 3-Phosphonooxypyruvate; S-Inosyl-L-homocysteine; S-Ribosyl-L-homocysteine; S-Methyl-5-thio-D-ribose 1-phosphate; S-Methyl-5-thio-D-ribulose 1-phosphate; Nicotianamine; Aminoacyl-L-methionine; S-Glutathionyl-L-cysteine; 3-Sulfinylpyruvate; 3-Sulfopyruvate; 3-Mercaptolactate; S-Sulfo-L-cysteine; Ethylene; 3-(Methylthio)propanoate; Sulfur dioxide; 1-Deoxy-D-xylulose 5-phosphate; HSO3-; (S)-3-Sulfolactate; (2R)-3-Sulfolactate; 1,2-Dihydroxy-5-(methylthio)pent-1-en-3-one; 2,3-Diketo-5-methylthiopentyl-1-phosphate; 2-Hydroxy-3-keto-5-methylthiopentenyl-1-phosphate; N-Acyl-L-homoserine lactone; 5'-S-Methyl-5'-thioinosine; gamma-L-Glutamyl-L-2-aminobutyrate; Ophthalmate; S-Methyl-1-thio-D-xylulose 5-phosphate

Name of this pathway: Cysteine and methionine metabolism - Escherichia coli O104:H4 2011C-3493 (EAEC)
KEGG pathway esl00270
Class: Metabolism > Amino acid metabolism

Cysteine and methionine are sulfur-containing amino acids. Cysteine is synthesized from serine through different pathways in different organism groups. In bacteria and plants, cysteine is converted from serine (via acetylserine) by transfer of hydrogen sulfide. In animals, methionine-derived homocysteine is used as sulfur source and its condensation product with serine (cystathionine) is converted to cysteine. Cysteine is metabolized to pyruvate in multiple routes. Methionine is an essential amino acid, which animals cannot synthesize. In bacteria and plants, methionine is synthesized from aspartate. S-Adenosylmethionine (SAM), synthesized from methionine and ATP, is a methyl group donor in many important transfer reactions including DNA methylation for regulation of gene expression. SAM may also be used to regenerate methionine in the methionine salvage pathway.

Modules complete in this genome
- Cysteine biosynthesis, serine => cysteine (M00021)
- Methionine biosynthesis, aspartate => homoserine => methionine (M00017)

Related pathways
- Glycolysis / Gluconeogenesis; Alanine, aspartate and glutamate metabolism; Glycine, serine and threonine metabolism; Valine, leucine and isoleucine biosynthesis; Taurine and hypotaurine metabolism; Glutathione metabolism; Pyruvate metabolism; Propanoate metabolism; Pantothenate and CoA biosynthesis; Terpenoid backbone biosynthesis; Sulfur metabolism
